AGORA2 Escherichia coli O104 H4 str Ec11 9450: Exchange/demand reaction
Organism: Escherichia coli O104 H4 str Ec11 9450
582 reactions and 115 genes.

1. Demand for ATP, Cytosolic
   ATP + Water -> ADP + proton + hydrogenphosphate  (cytosol)

2. DNA replication
   -> DNA replication  (cytosol)
   Genes: MO3_RS04435 and unknown gene and (MO3_RS09300 or WP_001276104.1 or MO3_RS00460) and MO3_RS09935 and MO3_RS06565 and MO3_RS18090 and unknown gene and (MO3_RS11105 or WP_000072067.1) and MO3_RS14790 and (MO3_RS02265 or WP_000918827.1 or MO3_RS14580 or WP_000842453.1 or WP_001260358.1) and MO3_RS11095 and unknown genes and MO3_RS14750 and MO3_RS05170 and MO3_RS24370 and unknown gene and (WP_001281210.1 or MO3_RS18955) and unknown gene and MO3_RS01245 and (WP_000059111.1 or MO3_RS11090) and MO3_RS10535 and unknown gene

3. Protein biosynthesis
   -> Protein biosynthesis  (cytosol)
   Genes: MO3_RS21890 and MO3_RS13390 and MO3_RS13380 and MO3_RS12075 and MO3_RS08420 and MO3_RS13450 and MO3_RS13395 and MO3_RS21895 and MO3_RS13490 and (MO3_RS08970 or MO3_RS15810) and MO3_RS13415 and MO3_RS13460 and MO3_RS13340 and MO3_RS06640 and MO3_RS13485 and MO3_RS13455 and unknown gene and MO3_RS13495 and MO3_RS17600 and (MO3_RS13540 or WP_000004454.1) and MO3_RS09695 and MO3_RS19505 and MO3_RS08150 and MO3_RS13505 and MO3_RS22535 and MO3_RS13780 and unknown gene and MO3_RS09685 and MO3_RS17155 and MO3_RS08405 and MO3_RS16840 and MO3_RS12070 and MO3_RS07335 and unknown gene and MO3_RS11085 and MO3_RS04895 and MO3_RS02790 and MO3_RS04425 and MO3_RS21905 and (MO3_RS06010 or MO3_RS09930) and MO3_RS13335 and MO3_RS21135 and unknown gene and MO3_RS21910 and MO3_RS13410 and MO3_RS07325 and MO3_RS13125 and MO3_RS13445 and MO3_RS09690 and MO3_RS17140 and MO3_RS13465 and MO3_RS13440 and MO3_RS13470 and MO3_RS13420 and MO3_RS08410 and MO3_RS14085 and MO3_RS06545 and MO3_RS13370 and MO3_RS01295 and MO3_RS02980 and MO3_RS20760 and MO3_RS11680 and MO3_RS13405 and MO3_RS13430 and MO3_RS13435 and MO3_RS13425 and MO3_RS13985 and MO3_RS18140 and MO3_RS13785 and MO3_RS14585 and MO3_RS13980 and MO3_RS11685 and MO3_RS13385 and MO3_RS13400 and (MO3_RS13480 or MO3_RS06015) and MO3_RS21900 and MO3_RS13375

4. RNA transcription
   -> RNA transcription  (cytosol)
   Genes: MO3_RS09680 and (MO3_RS14575 or WP_000437371.1) and (MO3_RS11080 or WP_000239730.1) and (MO3_RS14065 or WP_001031057.1) and MO3_RS13500 and MO3_RS18525 and MO3_RS14630 and MO3_RS17150 and unknown genes and MO3_RS09675 and unknown gene and MO3_RS17335

Boundary reactions, cytosol, leaves the system: 4-Hydroxy-benzyl alcohol; 5-deoxyribose; 5-Methylthio-D-ribose; S-Adenosyl-4-methylthio-2-oxobutanoate; glycolaldehyde; Hydroquinone; Sodium; Biotin; 5-Deoxyadenosine; glycine betaine; KDO(2)-lipid IV(A) with laurate; [ThiS protein].

Boundary reactions, cytosol, both ways: 4,5-dihydroxy-2,3-pentanedione; Produced biomass; 5,6-Dimethylbenzimidazole; Sulfur; Thiocarboxy-[ThiS protein].

Boundary reactions, extracellular space, both ways: 1,5-Diaminopentane; 1-hydroxy S-ibuprofen; 1-hydroxy S-ibuprofen-glucuronide; 1-OH-midazolam-glucuronide; 1-OH-midazolam; 2-Dehydro-3-deoxy-D-gluconate; 2-Demethylmenaquinone 8; 2-hydroxy-atorvastatin-acid / ortho-hydroxy-atorvastatin acid; 2-hydroxy-atorvastatin-acyl-glucuronide; 2-hydroxy-atorvastatin-lactone / ortho-hydroxy-atorvastatin lactone; 2-hydroxy-atorvastatin-lactone-glucuronide; 2-hydroxy-S-ibuprofen; 2-hydroxy S-ibuprofen-glucuronide; 2-Oxobutanoate; 2-Hydroxycarbamazepine; 2-Hydroxy Carbamazepine Glucuronide; 2-Hydroxymetronidazole; 2-Hydroxymetronidazole Glucuronide; L-dopa; 3-hydroxy S-ibuprofen; 3-hydroxy S-ibuprofen-glucuronide; 3-methoxy-acetaminophen; 3-Hydroxycarbamazepine; 3-Hydroxy Carbamazepine Glucuronide; 3-Hydroxydesloratadine; 3-Hydroxydesloratadine Glucuronide; 3-Hydroxy N-Desethylamiodarone (3-Hydroxy_MDEA) (M8); 3-Hydroxy N-Desethylamiodarone Glucuronide (3-Hydroxy_MDEA_Glc) (M15); 3-Hydroxymorphinan; 3-Hydroxymorphinan O-Glucuronide; 4-Aminobutanoate; 4-Aminobenzoate; 4-Dehydroxytempol; 4-Dehydroxytempol 1-O-Glucuronide; 4-OH-midazolam-glucuronide; (4-hydroxyphenyl)acetaldehyde; 4-Hydroxydiclofenac; 4-Hydroxydiclofenac Glucuronide; 4-Hydroxybenzyl Ketoprofen; 4-Hydroxybenzyl Ketoprofen Glucuronide; 4-Hydroxy Levamisole (M1); 4-Hydroxy Levamisole Glucuronide; 4-Hydroxymethamphetamine; 4-Hydroxymethamphetamine Glucuronide; 4-Hydroxypropanolol; 4-Hydroxypropranolol Glucuronide; 4-Hydroxytriazolam; 4-Hydroxy Triazolam Glucuronide; 4-Hydroxyvoriconazole; 4-Hydroxyvoriconazole Glucuronide; 4-OH-midazolam; 5-Aminosalicylic Acid (Mesalamine); 5-Fluorouracil; 5-Methyltetrahydrofolate; 5-Hydroxy-Sulfapyridine; 5-Hydroxy-Sulfapyridine-O-Glucuronide; 5-hydroxy-fluvastatin; 5-hydroxy-fluvastatin-glucuronide; 6-beta-OH-gliclazide; 6-beta-OH-gliclazide-glucuronide; 6-hydroxy-fluvastatin; 6-hydroxy-fluvastatin-glucuronide; 7-Aminoclonazepam; 7-beta-OH-gliclazide; 7-beta-OH-gliclazide-glucuronide; 7-Dehydrochenodeoxycholate; 3alpha,12alpha-Dihydroxy-7-oxo-5beta-cholanate; 7-hydroxy-Efavirenz; 7-hydroxy-Efavirenz Glucuronide; 8,14-Dihydroxyefavirenz; 8,14-Dihydroxyefavirenz Glucuronide; 8-hydroxy-Efavirenz; 8-hydroxy-Efavirenz Glucuronide; chenodeoxycholate; L-cysteate(1-); N-Hydroxylated Phenacetin; N-Hydroxylated Phenacetin Glucuronide; R-6-Hydroxywarfarin; R-6-Hydroxywarfarin Glucuronate; R-7-Hydroxywarfarin; R-7-Hydroxy Warfarin Glucuronate; R-8-Hydroxywarfarin; R-8-Hydroxywarfarin Glucuronate; S-4-Hydroxywarfarin; S-4-Hydroxywarfarin Glucuronate; S-6-Hydroxywarfarin; S-6-Hydroxywarfarin Glucuronate; Acetate; N-Acetyl-5-Aminosalicylic Acid; Acetyl 4-Aminobenzoylglycine; Acetyl 4-Aminobenzoylglycine Glucuronide; Acetaldehyde; N-acetyl-D-glucosamine; N-Acetylisoniazid; acetaminophen/ paracetamol; Acetaminophen Glucuronide; Acetaminophen glucuronide; Adenosine; Adenosylcobalamin; 2-Oxoglutarate; D-alanine; L-alanine; L-alanyl-L-aspartate; L-alanyl-L-glutamine; L-alanyl-L-glutamate; L-alanylglycine; L-alanyl-L-histidine; L-alanyl-L-leucine; L-alanyl-L-threonine; Allantoin; 4-Hydroxyalprazolam; 4-Hydroxyalprazolam Glucuronide; Alpha-Hydroxyalprazolam; Alpha-Hydroxyalprazolam Glucuronide; Desmethylalfentanil (AM14); Desmethylalfentanil Glucuronide (AM14 Glucuronide); AM1c (cyclosporine); AM1c-glucuronide (cyclosporine); N-(4-Hydroxyphenyl)Propanamide (AM5); N-(4-Hydroxyphenyl)Propanamide Glucuronide (AM5 Glucuronide); Desmethylnoralfentanil (AM6); Desmethylnoralfentanil Glucuronide (AM6 Glucuronide); Amiodarone; Carboxylamiodarone (M12); Carboxylamiodarone Glucuronide (M19); Amiodarone Glucuronide (M16); 4-Aminobenzoylglycine; 4-Aminobenzoylglycine Glucuronide; Oxidation Product Of M3 M6; Amantadine M6 Glucuronide; 7-Amino Nitrozepam; L-arabinose; Arbutin; L-arginine; L-asparagine; arsenite; arsenate; L-aspartate; atorvastatin-acid; atorvastatin-acyl-glucuronide / G2; atorvastatin-ether-glucuronide -G1; atorvastatin-lactone; atorvastatin-lactone-ether-glucuronide / G3; (Bis-(P-Hydroxyphenyl)-Pyridyl-2-Methane; Bis-(P-Hydroxy-Phenyl)-Pyridyl-2-Methane Glucuronide; BILR 355; BILR M10; BILR M12; BILR M14; BILR M15.

Boundary reactions, extracellular space, both ways: BILR M16; BILR M7; Bosentan; Bosentan Glucuronide; Biotin; butanesulfonate; benzoate; Benzoic Acid Glucuronide; Benzamide; calcium(2+); S-carboxy ibuprofen; S-carboxy ibuprofen glucuronide; Cob(I)alamin; Cob(II)alamin; Carbamazepine; Carbamazepine Glucuronide; Cadmium; CD6168; CD6168 Glucuronide; cellobiose; L-cysteinylglycine; Chloramphenicol; Chloramphenicol 3-Glucuronide; Choline; Cholate; Citrate; Chloride; Celecoxib; Carboxycelecoxib; Carboxycelecoxib Glucuronide; Celecoxib Glucuronide; Clopidogrel Carboxylic Acid; Clopidogrel Acyl-Beta-D-Glucuronide; Carbon dioxide; Co2+; L-Carnitine; cerivastatin-M1; cerivastatin-M23; cytosine; crotonobetaine; Cu2+; cerivastatin-M1-glucuronide; cerivastatin-M23-glucuronide; Cyanate; Cytidine; Clonazepam; Deaminated Amiodarone (M5); Deaminated Amiodarone Glucuronide (M14); 2-deoxyadenosine; Diclofenac; Diclofenac Acyl Glucuronide; deoxycholic acid; Deoxycytidine; Di-N-Desethylamiodarone (DDEA); Di-N-Desethylamiodarone Glucuronide Conjugate (DDEA_Glc); Desmethylastemizole; Desmethylastemozole Glucuronide; Gemcitabine; 2,2-Difluorodeoxyuridine; glycochenodeoxycholate; Deoxyguanosine; 5,6-Dihydro-5-fluorouracil; 2,3-dihydroxicinnamic acid; 3-(2,3-Dihydroxyphenyl)propanoate; Digoxin; Digoxin 16-Glucuronide; Deoxyinosine; Deleobuvir; Deleobuvir Glucuronide; Dimethylamine; Dimethyl sulfide; Dimethyl sulfoxide; 5-O-Desmethyl Donepezil; 6-O-Desmethyldonepezil; Donepezil Metabolite M11; Donepezil Metabolite M12; Donepezil Metabolite M13; Donepezil Metabolite M14; Donepezil Metabolite M9; Etravarine Dihydroxylated (M4, M5, M6); Etravarine Dihydroxylated Glucuronide; Dihydroxyvoriconazole; Dihydroxyvoriconazole Glucuronide; Dopamine; 2-deoxy-D-ribose; Deoxyuridine; Dextrorphan; Dextrorphan O-Glucuronide; Efavirenz; Efavirenz Glucuronide; Eltrombopag; Eltrombopag Glucuronide (M2); Eltrombopag M3 (Glucuronide Conjugate); Eltrombopag M4 (Glucuronide Conjugate); Estradiol c; 17beta-estradiol 3-glucosiduronic acid; Estriol c; 16-Glucuronide-estriol; Estrone cytosol; estrone 3-glucosiduronic acid; Ethanolamine; ethanesulfonate; Ethanol; Ezetimibe; Ezetimibe Glucuronide; formaldehyde; 5-Fluorocytosine; Fe2+; Fe3+; Ferrichrome; Folate; Formate; D-Fructose; D-Fructuronate; L-Fucose 1-phosphate; Fumarate; fluvastatin; fluvstatin-glucuronide; des-isopropyl-dihydro-fluvastatin-tetranor; des-isopropyl-dihydro-fluvastatin-tetranor-glucuronide; D-Glucose 6-phosphate; D-Galactose; D-Galactarate; D-Galactonate; galactitol; D-Galacturonate; D-Glucosamine; gamma-butyrobetaine; glycocholate; glucuronide-conjugate of 3-methoxy-acetaminophen; D-glucose; D-gluconate; D-glucarate(2-); D-glucuronate; L-glutamine; Galantamine; Galantamine Glucuronide; L-glutamate; Glycine; Glycyl-L-asparagine; Glycyl-L-aspartate; glycine betaine; Glycerol; Glycerol 3-phosphate; glycolate; Gly-Cys; Glycyl-L-glutamine; Glycyl-L-glutamate; Glycylleucine; Glycyl-L-methionine.

Boundary reactions, extracellular space, both ways: Glycylphenylalanine; Glycylproline; Glycyl-L-tyrosine; Gemfibrozil; Gemfibrozil 1-O-Beta-Glucuronide; Gemfibrozil M1 (4-Ring Hydroxylated Metabolite); Gemfibrozil M2 (Benzyl Alcohol Metabolite); Gemfibrozil M3 (Benzoic Acid Metabolite); M3 Glucuronide; M2 Glucuronide; M1 Glucuronide; Guanosine; glucuronide-thiomethyl-acetaminophen conjugate; proton; Hydrogen; Water; Hexadecanoate (n-C16:0); hexanesulfonate; Hg2+; L-histidine; Hesperetin; Hesperetin 3,7-Diglucuronide; Hesperetin 3-O-Glucuronide (Aglycone Of Hesperidin); Hesperetin 3-O-Sulfate; Hesperetin 3-O-Glucuronide 7-Sulfate; Hesperetin 7-O-Glucuronide (Aglycone Of Hesperidin); Hesperetin 7-O-Sulfate; Hesperetin 7-O-Glucuronide 3-Sulfate; Hypoxanthine; ibuprofen-S; ibuprofen acyl glucuronide; L-Idonate; L-isoleucine; Indomethacin; Indomethacin Glucuronide; indole-3-acetate; Indole; Inosine; Indinavir; Indanyl Glucuronide M1; Isethionic acid; Isoniazid; Isosorbide 5-Mononitrate; Isosorbide 5-Mononitrate 2-Beta-D-Glucuronide; potassium; Ketoprofen (2-(3-Benzoylphenyl)Propionic Acid); Ketoprofen Glucuronide; D-lactate; L-lactate; Lactulose; Lactose; L-leucine; Losartan-E3174/ losartan-M6; Losartan; Losartan-N1-glucuronide; Losartan-M4 (glucuronide derivative); Losartan-N2-glucuronide / Losartan-M7; L-lysine; L-malate; Maltose; Maltohexaose; maltotriose; D-Mannose; D-Mannose 6-phosphate; mannotriose (beta-1,4); Midazolam; Midazolam Glucuronide; Midazolam-Glucuronide; Melibiose; methanol; D-Methionine; L-methionine; L-methionyl-L-alanine; L-methionine-R-sulfoxide; L-Methionine Sulfoxide; magnesium; Misonidazole; Misonidazole Glucuronide; Mn2+; D-Mannitol; 3-(n-Morpholino)Propanesulfonic Acid; Menaquinone 7; Menaquinone 8; Morphine; Morphine 3-Glucuronide; Morphine 6-Glucuronide; methanesulfonate; Metronidazole; Metronidazole Beta-D-Glucuronide; Sodium; Nicotinate; Nicotinamide; Nitrosochloramphenicol; Ammonium; NMN; Nitrite; Nitrate; Nisoldipine (M5); Nisoldipine (M5) Glucuronide; Norverapamil; Norverapamil Glucuronide; Nitrazepam, Benzalin, Neozepam; O2; octadecanoate (n-C18:0); O-Desmethylepigalantamine; O-Desmethylepigalantamine Glucuronide; O-Desmethylgalantamine; O-Desmethylgalantamine Glucuronide; Etravarine Monohydroxylated (M1, M2, M3); Etravarine Monohydroxylated Glucuronide (M7); P-Hydroxyphenobarbital; Phenobarbital O-Glucuronide; Ornithine; oxalate(2-); phenylacetate; Lead; p-Cresol; L-phenylalanine; Protoheme; p-hydroxyphenylpropionic acid; 3-(3-Hydroxyphenyl)Propionate Glucuronide; Phenacetin Glucuronide; hydrogenphosphate; Pimelate; (R)-Pantothenate; Propionate; Diphosphate; Phenylpropanoate; L-proline; Probenecid; Probenecid Acyl Beta-D-Glucuronide; Prontosil; Prontosil Glucuronide; Propranolol; Propranolol Glucuronide; Paroxetine Mi; Paroxetine Mii; Paroxetine Mii Glucuronide; Paroxetine Mi Glucuronide; Putrescine; pitavastatin; pitavastatin-glucuronide; pravastatin; pravastatin glucuronide; Pyridoxamine; Pyridoxal; Pyridoxine; R406; Lactam N-Glucuronide Of R406; R529.

Boundary reactions, extracellular space, both ways: Glucuronide R529; R788 (Fostamatinib); Regorafenib; regorafenib-N-ß-glucuronide; Repaglinide; Repaglinide Acyl-Beta-D-Glucuronide; D-ribose; Riboflavin; L-Rhamnose; SKF 104557 (N-Despropyl Ropinirole); SKF 104557 Carbamyl Glucuronide; SKF 96990; SKF 96990 Glucuronide; Hydroxy Ropinirole; SKF 89124 Glucuronide; rosuvastatin; rosuvastatin-glucuronide; Salicin; Sb-611855 (Intermediate Of M3); Sb_Y (Intermediate Of M4); D-glucitol; SCH 488128; SCH 57871; SCH 57871 Glucuronide; selenate; selenite; D-serine; L-serine; Nw 1689 (N-Dealkylated Safinamide); Nw 1689 Acyl Glucuronide; Sulfathiazole; Sulfathiazole Glucuronide; Siroheme; simvastatin-acyl-glucuronide; 2-Sulfamoylacetylphenol; 2-Sulfamoylacetylphenol Glucuronide; simvastatin dihydroxy acid form; SN-38; SN38 glucuronide; sulfate; Spermidine; Sulfinpyrazone; Sulfinpyrazone Glucuronide; Sulfinpyrazone Sulfone; Sulfinpyrazone Sulfone Glucuronide; Sitagliptin; Sitagliptin M3 (Ether Glucuronide Conjugate Of A Hydroxylated Derivative); Sitagliptin M4 (N-Carbomyl Glucuronide Conjugate); Stachyose; Succinate; Sucrose; sulfoacetate; D-Tagaturonate; N-(2-Methyl-3-Chlorophenyl)-Anthranilic Acid; Taurine; taurocholate; taurochenodeoxycholate; Taurodeoxycholic acid; Troglitazone; Troglitazone Glucuronide; 5,6,7,8-Tetrahydrofolate; Thiamin; L-threonine; thiomethyl-sulphoxide-conjugate-acetaminophen; Thymidine; Tolfenamic Acid; Tolfenamic Acid 1A; Tolfenamic Acid 1B; Tolfenamic Acid 1X; Tolfenamic Acid 2; Tolfenamic Acid 2A; Tolfenamic Acid 3; Tolfenamic Acid 4; N-(2-Hydroxymethyl-3-Chlorophenyl)-Anthranilic Acid; N-(2-Hydroxymethyl-3-Chloro-4-Hydroxyphenyl)-Anthranilic Acid; N-(2-Formyl-3-Chlorophenyl) Anthranilic Acid; N-(2-Methyl-3- Chloro-4-Hydroxyphenyl)-Anthranilic Acid; Tolfenamic Acid M4A; N-(2-Methyl-3-Chloro-5-Hydroxyphenyl)-Anthranilic Acid; Tolfenamic Acid M5A; Tolfenamic Acid M5B; N-(2-Carboxy-3-Chlorophenyl)-Anthranilic Acid; N-(2-Methyl-3-Chloro-4-Metoxyphenyl)-Anthranilic Acid; Telmisartan; Telmisartan Glucuronide; trimethylamine; thiomethyl-conjugate-acetaminophen; Trimethylamine N-oxide; Tolcapone; Tolcapone N-Acetyl Amino Metabolite; Tolcapone N-Acetyl Amino Glucuronide; Tolcapone Amine Derivative; Tolcapone Amine Glucuronide; Tolcapone 3-Beta-D-Glucuronide; Tempol 1-O-Glucuronide And 4-O-Glucoside; Tempol 4-O-Glucoside; Tempol 4-O-Glucuronide; Tempol Hydroxylamine; Trehalose; L-tryptophan; thiomethyl-sulphoxide-acetaminophen-glucuronide; thiosulfate(2-); tetradecanoate (n-C14:0); L-tyrosine; uracil; Uridine; L-valine; Xanthine; xanthosine; aldehydo-D-xylose; Zinc.